Membrane Lipid Metabolism in Helicobacter pylori
Subsystem of Helicobacter_pylori (ecoevolab/modelajemetabolico2026), a genome-scale metabolic model of Helicobacter pylori. It holds 8 reactions and 7 genes.
The model file names no subsystems; reactions are grouped by the subsystem or pathway that their identifiers have in BiGG, VMH, KEGG or MetaCyc, so a group may be only a fragment of its pathway.

1. Acetyl-CoA C-acetyltransferase, EC 2.3.1.9
   2 Acetyl-CoA ⇌ Acetoacetyl-CoA + CoA  (cytosol)
   Genes: OW489_RS03845

2. Acetyl-CoA C-acyltransferase (hexanoyl-CoA) (r), EC 2.3.1.9
   Acetyl-CoA + Hexanoyl-CoA (n-C6:0CoA) ⇌ 3-Oxooctanoyl-CoA + CoA  (cytosol)

3. Acetyl-CoA carboxylase, EC 6.4.1.2
   Acetyl-CoA + ATP + Bicarbonate → ADP + H+ + Malonyl CoA + Phosphate  (cytosol)
   Genes: accD and accA and accB and OW489_RS07590

4. Malonyl-CoA-ACP transacylase, EC 2.3.1.-, 2.3.1.0, 2.3.1.39, 2.3.1.85, 2.3.1.86
   Acyl carrier protein + Malonyl CoA ⇌ CoA + Malonyl-[acyl-carrier protein]  (cytosol)
   Genes: acpP or fabD

5. Acyl-CoA dehydrogenase (tetradecanoyl-CoA), EC 1.3.3.6, 1.3.8.7, 1.3.8.8, 1.3.8.9, 1.3.99.-, 1.3.99.3
   FAD + Tetradecanoyl-CoA (n-C14:0CoA) ⇌ FADH2 + Trans-Tetradec-2-enoyl-CoA  (cytosol)

6. 3-cis-2-trans-enoyl-CoA isomerase, EC 5.3.3.8
   Tetradecenoyl-CoA (n-C14:1CoA) ⇌ Trans-Tetradec-2-enoyl-CoA  (cytosol)

7. Acyl-CoA dehydrogenase (hexadecanoyl-CoA), EC 1.3.3.6, 1.3.8.7, 1.3.8.8, 1.3.8.9, 1.3.99.-, 1.3.99.3
   FAD + Palmitoyl-CoA (n-C16:0CoA) ⇌ FADH2 + Trans-Hexadec-2-enoyl-CoA  (cytosol)

8. 3-cis-2-trans-enoyl-CoA isomerase, EC 5.3.3.8
   Hexadecenoyl-CoA (n-C16:1CoA) ⇌ Trans-Hexadec-2-enoyl-CoA  (cytosol)

Genes: OW489_RS03845, accD, accA, accB, OW489_RS07590, acpP, fabD